bin_101 (msysbio/microbetag): Stickland Reaction
Organism: an organism or community that the file does not name
3 reactions and 2 genes.
The model file names no subsystems; reactions are grouped by the subsystem or pathway that their identifiers have in BiGG, VMH, KEGG or MetaCyc, so a group may be only a fragment of its pathway.

1. D-alanine transaminase (ALATA_D), EC 2.6.1.21
   2-Oxoglutarate + D-Alanine ⇌ D-Glutamate + Pyruvate  (cytosol)
   Genes: c_000000016235_5

2. SR5
   Glycine betaine + Phosphate + Reduced thioredoxin + H+ → Acetyl phosphate + H2O + Trimethylamine + Oxidized thioredoxin  (cytosol)

3. VOR2bE
   3-Methyl-2-oxobutanoate + CoA + Oxidized ferredoxin → CO2 + Reduced ferredoxin + H+ + Isobutyryl-CoA  (cytosol)
   Genes: c_000000019362_21